Vitamin B12 metabolism in Homo sapiens
Subsystem of Generic genome-scale metabolic model of Homo sapiens (lalith747/se23ucab012-imat-metabolic-pipeline), a genome-scale metabolic model of Homo sapiens. It holds 3 reactions and 2 genes.

reaction | equation | compartment | EC | gene rule | PMID
aquacob(III)alamin reduction | 2 aquacob(III)alamin + NADH => 2 cob(II)alamin + H+ + 2 H2O + NAD+ | cytosol | - | - | -
ATP:cob(I)alamin Co-beta-adenosyltransferase | cob(II)alamin + NADH <=> cob(I)alamin + H+ + NAD+ | mitochondria | 2.5.1.17 | MMAB or MMAA | -
ATP:cob(I)alamin Co-beta-adenosyltransferase | ATP + cob(I)alamin + H+ <=> cobamide-coenzyme + triphosphate | mitochondria | 2.5.1.17 | MMAB or MMAA | -